A KEGG organism pathway
Organism: Leptolinea sp. HRD-7 (Prokaryotes > Bacteria > Chloroflexota > Leptolinea) (part 1 of 2)
The steps and any description are KEGG's general ones. This genome's genes are matched to them by orthology.

Reaction sequence 1
(1) Pyruvate <=> (S)-2-Acetolactate. (S)-2-Acetolactate + CO2 <=> 2 Pyruvate (R00226, EC 2.2.1.6). Catalysed by acetolactate synthase I/II/III large subunit: ilvB (hrd7_08720); acetolactate synthase I/III small subunit: hrd7_08710.
(2) (S)-2-Acetolactate <=> 3-Hydroxy-3-methyl-2-oxobutanoic acid (R05071, EC 1.1.1.86). Catalysed by ketol-acid reductoisomerase: hrd7_08700.
(3) 3-Hydroxy-3-methyl-2-oxobutanoic acid <=> (R)-2,3-Dihydroxy-3-methylbutanoate. (R)-2,3-Dihydroxy-3-methylbutanoate + NADP+ <=> 3-Hydroxy-3-methyl-2-oxobutanoic acid + NADPH + H+ (R04440, EC 1.1.1.86). Catalysed by ketol-acid reductoisomerase: hrd7_08700.
Alternative to steps 2-3: (S)-2-Acetolactate => (R)-2,3-Dihydroxy-3-methylbutanoate. (R)-2,3-Dihydroxy-3-methylbutanoate + NADP+ <=> (S)-2-Acetolactate + NADPH + H+ (R04439, EC 1.1.1.86). Catalysed by ketol-acid reductoisomerase: hrd7_08700.
(4) (R)-2,3-Dihydroxy-3-methylbutanoate <=> 3-Methyl-2-oxobutanoic acid. (R)-2,3-Dihydroxy-3-methylbutanoate <=> 3-Methyl-2-oxobutanoic acid + H2O (R04441, EC 4.2.1.9). Catalysed by dihydroxy-acid dehydratase: ilvD (hrd7_08730).
(5) 3-Methyl-2-oxobutanoic acid <=> L-Valine. L-Valine + 2-Oxoglutarate <=> 3-Methyl-2-oxobutanoic acid + L-Glutamate (R01214, EC 2.6.1.42). Catalysed by branched-chain amino acid aminotransferase: ilvE (hrd7_08630).
(6) New starting compound: 2-Oxobutanoate <=> (S)-2-Aceto-2-hydroxybutanoate. Pyruvate + 2-Oxobutanoate <=> (S)-2-Aceto-2-hydroxybutanoate + CO2 (R08648, EC 2.2.1.6). Catalysed by acetolactate synthase I/II/III large subunit: ilvB; acetolactate synthase I/III small subunit: hrd7_08710.
(7) (S)-2-Aceto-2-hydroxybutanoate <=> (R)-3-Hydroxy-3-methyl-2-oxopentanoate (R05069, EC 1.1.1.86). Catalysed by ketol-acid reductoisomerase: hrd7_08700.
(8) (R)-3-Hydroxy-3-methyl-2-oxopentanoate <=> (R)-2,3-Dihydroxy-3-methylpentanoate. (R)-2,3-Dihydroxy-3-methylpentanoate + NADP+ <=> (R)-3-Hydroxy-3-methyl-2-oxopentanoate + NADPH + H+ (R05068, EC 1.1.1.86). Catalysed by ketol-acid reductoisomerase: hrd7_08700.
(9) (R)-2,3-Dihydroxy-3-methylpentanoate <=> (S)-3-Methyl-2-oxopentanoic acid. (R)-2,3-Dihydroxy-3-methylpentanoate <=> (S)-3-Methyl-2-oxopentanoic acid + H2O (R05070, EC 4.2.1.9). Catalysed by dihydroxy-acid dehydratase: ilvD.
(10) (S)-3-Methyl-2-oxopentanoic acid <=> L-Isoleucine. L-Isoleucine + 2-Oxoglutarate <=> (S)-3-Methyl-2-oxopentanoic acid + L-Glutamate (R02199, EC 2.6.1.42). Catalysed by branched-chain amino acid aminotransferase: ilvE.

Reaction sequence 2
(1) Chorismate <=> Anthranilate. Chorismate + Ammonia <=> Anthranilate + Pyruvate + H2O (R00985, EC 4.1.3.27). Catalysed by anthranilate synthase component I: trpE (hrd7_08380); anthranilate synthase component II: trpG (hrd7_08390). Alternatively: Chorismate + L-Glutamine <=> Anthranilate + Pyruvate + L-Glutamate (R00986, EC 4.1.3.27). Catalysed by anthranilate synthase component I: trpE; anthranilate synthase component II: trpG.
(2) Anthranilate <=> N-(5-Phospho-D-ribosyl)anthranilate. N-(5-Phospho-D-ribosyl)anthranilate + Diphosphate <=> Anthranilate + 5-Phospho-alpha-D-ribose 1-diphosphate (R01073, EC 2.4.2.18). Catalysed by anthranilate phosphoribosyltransferase: trpD (hrd7_08400).
(3) N-(5-Phospho-D-ribosyl)anthranilate <=> 1-(2-Carboxyphenylamino)-1-deoxy-D-ribulose 5-phosphate (R03509, EC 5.3.1.24). Catalysed by phosphoribosylanthranilate isomerase: trpF (hrd7_08420).
(4) 1-(2-Carboxyphenylamino)-1-deoxy-D-ribulose 5-phosphate <=> Indoleglycerol phosphate. 1-(2-Carboxyphenylamino)-1-deoxy-D-ribulose 5-phosphate <=> Indoleglycerol phosphate + CO2 + H2O (R03508, EC 4.1.1.48). Catalysed by indole-3-glycerol phosphate synthase: trpC (hrd7_08410).
(5) Indoleglycerol phosphate <=> L-Tryptophan. L-Serine + Indoleglycerol phosphate <=> L-Tryptophan + D-Glyceraldehyde 3-phosphate + H2O (R02722, EC 4.2.1.20). Catalysed by tryptophan synthase alpha chain: trpA (hrd7_08440); tryptophan synthase beta chain: trpB_1 (hrd7_08430); tryptophan synthase beta chain: trpB_2 (hrd7_16880).

Reaction sequence 3
(1) 3-Methyl-2-oxobutanoic acid + Acetyl-CoA <=> alpha-Isopropylmalate. alpha-Isopropylmalate + CoA <=> Acetyl-CoA + 3-Methyl-2-oxobutanoic acid + H2O (R01213, EC 2.3.3.13). Catalysed by 2-isopropylmalate synthase: hrd7_08650, leuA (hrd7_08690).
(2) alpha-Isopropylmalate <=> (2R,3S)-3-Isopropylmalate. alpha-Isopropylmalate <=> 2-Isopropylmaleate + H2O (R03968, EC 4.2.1.33). Catalysed by 3-isopropylmalate/(R)-2-methylmalate dehydratase large subunit: leuC_1 (hrd7_08670); 3-isopropylmalate/(R)-2-methylmalate dehydratase small subunit: leuD_1 (hrd7_08660). Then: (2R,3S)-3-Isopropylmalate <=> 2-Isopropylmaleate + H2O (R04001, EC 4.2.1.33). Catalysed by 3-isopropylmalate/(R)-2-methylmalate dehydratase large subunit: leuC_1; 3-isopropylmalate/(R)-2-methylmalate dehydratase small subunit: leuD_1.
(3) (2R,3S)-3-Isopropylmalate => 4-Methyl-2-oxopentanoate. (2R,3S)-3-Isopropylmalate + NAD+ <=> (2S)-2-Isopropyl-3-oxosuccinate + NADH + H+ (R04426, EC 1.1.1.85). Catalysed by 3-isopropylmalate dehydrogenase: leuB (hrd7_08640). Then: 4-Methyl-2-oxopentanoate + CO2 <=> (2S)-2-Isopropyl-3-oxosuccinate (R01652). Non-enzymatic.

Reaction sequence 4
(1) L-Serine <=> O-Acetyl-L-serine. L-Serine + Acetyl-CoA <=> O-Acetyl-L-serine + CoA (R00586, EC 2.3.1.30). Catalysed by serine O-acetyltransferase: cysE-1 (hrd7_19500).
(2) O-Acetyl-L-serine + Hydrogen sulfide <=> L-Cysteine. O-Acetyl-L-serine + Hydrogen sulfide <=> L-Cysteine + Acetate (R00897, EC 2.5.1.47). Catalysed by cysteine synthase: cysK1 (hrd7_19510).

Reaction sequence 5 (genes listed for only part of it)
(1) 5-Phospho-alpha-D-ribose 1-diphosphate <=> 1-(5-Phospho-D-ribosyl)-ATP. Reaction R01071. No gene is listed for this step.
(2) 1-(5-Phospho-D-ribosyl)-ATP <=> Phosphoribosyl-AMP. 1-(5-Phospho-D-ribosyl)-ATP + H2O <=> Phosphoribosyl-AMP + Diphosphate (R04035, EC 3.6.1.31). Catalysed by phosphoribosyl-ATP pyrophosphohydrolase: hrd7_28940.
(3) Phosphoribosyl-AMP <=> 5-(5-Phospho-D-ribosylaminoformimino)-1-(5-phosphoribosyl)-imidazole-4-carboxamide. Phosphoribosyl-AMP + H2O <=> 5-(5-Phospho-D-ribosylaminoformimino)-1-(5-phosphoribosyl)-imidazole-4-carboxamide (R04037, EC 3.5.4.19). Catalysed by phosphoribosyl-AMP cyclohydrolase: hisI (hrd7_28930).
(4) 5-(5-Phospho-D-ribosylaminoformimino)-1-(5-phosphoribosyl)-imidazole-4-carboxamide <=> N-(5'-Phospho-D-1'-ribulosylformimino)-5-amino-1-(5''-phospho-D-ribosyl)-4-imidazolecarboxamide (R04640, EC 5.3.1.16). Catalysed by phosphoribosylformimino-5-aminoimidazole carboxamide ribotide isomerase: hisA (hrd7_28910).
(5) N-(5'-Phospho-D-1'-ribulosylformimino)-5-amino-1-(5''-phospho-D-ribosyl)-4-imidazolecarboxamide <=> D-erythro-1-(Imidazol-4-yl)glycerol 3-phosphate. N-(5'-Phospho-D-1'-ribulosylformimino)-5-amino-1-(5''-phospho-D-ribosyl)-4-imidazolecarboxamide + L-Glutamine <=> D-erythro-1-(Imidazol-4-yl)glycerol 3-phosphate + 1-(5'-Phosphoribosyl)-5-amino-4-imidazolecarboxamide + L-Glutamate (R04558, EC 4.3.2.10). Catalysed by imidazole glycerol-phosphate synthase subunit HisF: hisF2 (hrd7_01200), hisF (hrd7_28920); imidazole glycerol-phosphate synthase subunit HisH: hisH2 (hrd7_01210), hisH (hrd7_28900).
(6) D-erythro-1-(Imidazol-4-yl)glycerol 3-phosphate <=> 3-(Imidazol-4-yl)-2-oxopropyl phosphate. D-erythro-1-(Imidazol-4-yl)glycerol 3-phosphate <=> 3-(Imidazol-4-yl)-2-oxopropyl phosphate + H2O (R03457, EC 4.2.1.19). Catalysed by imidazoleglycerol-phosphate dehydratase: hisB (hrd7_28890).
(7) 3-(Imidazol-4-yl)-2-oxopropyl phosphate <=> L-Histidinol phosphate. L-Histidinol phosphate + 2-Oxoglutarate <=> 3-(Imidazol-4-yl)-2-oxopropyl phosphate + L-Glutamate (R03243, EC 2.6.1.9). Catalysed by histidinol-phosphate aminotransferase: hisC (hrd7_28880).
(8) L-Histidinol phosphate <=> L-Histidinol. Reaction R03013. No gene is listed for this step.
(9) L-Histidinol <=> L-Histidinal. L-Histidinol + NAD+ <=> L-Histidinal + NADH + H+ (R03012, EC 1.1.1.23). Catalysed by histidinol dehydrogenase: hisD (hrd7_19330).
(10) L-Histidinal <=> L-Histidine. L-Histidinal + H2O + NAD+ <=> L-Histidine + NADH + H+ (R01163, EC 1.1.1.23). Catalysed by histidinol dehydrogenase: hisD.

Reaction sequence 6 (genes listed for only part of it)
(1) L-Aspartate <=> 4-Phospho-L-aspartate. ATP + L-Aspartate <=> ADP + 4-Phospho-L-aspartate (R00480, EC 2.7.2.4). Catalysed by aspartate kinase: hrd7_28730.
(2) 4-Phospho-L-aspartate <=> L-Aspartate 4-semialdehyde. L-Aspartate 4-semialdehyde + Orthophosphate + NADP+ <=> 4-Phospho-L-aspartate + NADPH + H+ (R02291, EC 1.2.1.11). Catalysed by aspartate-semialdehyde dehydrogenase: hrd7_28720.
(3) L-Aspartate 4-semialdehyde <=> L-Homoserine. L-Homoserine + NAD+ <=> L-Aspartate 4-semialdehyde + NADH + H+ (R01773, EC 1.1.1.3). Catalysed by homoserine dehydrogenase: thrA (hrd7_13710). Alternatively: L-Homoserine + NADP+ <=> L-Aspartate 4-semialdehyde + NADPH + H+ (R01775, EC 1.1.1.3). Catalysed by homoserine dehydrogenase: thrA.
(4) L-Homoserine <=> O-Phospho-L-homoserine. Reaction R01771. No gene is listed for this step.
(5) O-Phospho-L-homoserine <=> L-Threonine. O-Phospho-L-homoserine + H2O <=> L-Threonine + Orthophosphate (R01466, EC 4.2.3.1). Catalysed by threonine synthase: hrd7_19110, hrd7_26000.

Reaction sequence 7 (genes listed for only part of it)
(1) Acetyl-CoA <=> Acetoacetyl-CoA. 2 Acetyl-CoA <=> CoA + Acetoacetyl-CoA (R00238, EC 2.3.1.9). Catalysed by acetyl-CoA C-acetyltransferase: hrd7_08210, hrd7_28600.
(2) Acetoacetyl-CoA + Acetyl-CoA <=> (S)-3-Hydroxy-3-methylglutaryl-CoA. (S)-3-Hydroxy-3-methylglutaryl-CoA + CoA <=> Acetyl-CoA + H2O + Acetoacetyl-CoA (R01978, EC 2.3.3.10). Catalysed by hydroxymethylglutaryl-CoA synthase: hrd7_08220.
(3) (S)-3-Hydroxy-3-methylglutaryl-CoA <=> (R)-Mevalonate. Reaction R02082. No gene is listed for this step.
(4) (R)-Mevalonate <=> (R)-5-Phosphomevalonate. ATP + (R)-Mevalonate <=> ADP + (R)-5-Phosphomevalonate (R02245, EC 2.7.1.36). Catalysed by mevalonate kinase: hrd7_29930.
(5) (R)-5-Phosphomevalonate <=> (R)-5-Diphosphomevalonate. Reaction R03245. No gene is listed for this step.
(6) (R)-5-Diphosphomevalonate <=> Isopentenyl diphosphate. ATP + (R)-5-Diphosphomevalonate <=> ADP + Orthophosphate + Isopentenyl diphosphate + CO2 (R01121, EC 4.1.1.33). Catalysed by diphosphomevalonate decarboxylase: hrd7_28960.
(7) Isopentenyl diphosphate <=> Dimethylallyl diphosphate (R01123, EC 5.3.3.2). Catalysed by isopentenyl-diphosphate Delta-isomerase: fni (hrd7_23420).

Reaction sequence 8 (genes listed for only part of it)
(1) Ammonia <=> L-Glutamine. ATP + L-Glutamate + Ammonia <=> ADP + Orthophosphate + L-Glutamine (R00253, EC 6.3.1.2). Catalysed by glutamine synthetase: hrd7_24000, hrd7_24010, hrd7_31220.
(2) L-Glutamine <=> Carbamoyl phosphate. 2 ATP + L-Glutamine + HCO3- + H2O <=> 2 ADP + Orthophosphate + L-Glutamate + Carbamoyl phosphate (R00575, EC 6.3.5.5). Catalysed by carbamoyl-phosphate synthase large subunit: hrd7_12830; carbamoyl-phosphate synthase small subunit: carA (hrd7_12820).
(3) Carbamoyl phosphate <=> L-Citrulline. Carbamoyl phosphate + L-Ornithine <=> Orthophosphate + L-Citrulline (R01398, EC 2.1.3.3). Catalysed by ornithine carbamoyltransferase: hrd7_27270.
(4) L-Citrulline <=> N-(L-Arginino)succinate. ATP + L-Citrulline + L-Aspartate <=> AMP + Diphosphate + N-(L-Arginino)succinate (R01954, EC 6.3.4.5). Catalysed by argininosuccinate synthase: hrd7_06640.
(5) N-(L-Arginino)succinate <=> L-Arginine. N-(L-Arginino)succinate <=> Fumarate + L-Arginine (R01086, EC 4.3.2.1). Catalysed by argininosuccinate lyase: argH (hrd7_06650).
(6) L-Arginine <=> CO2 + Ammonia. Reaction R13308. No gene is listed for this step.

Reaction sequence 9 (genes listed for only part of it)
(1) L-Aspartate <=> 4-Phospho-L-aspartate. Reaction R00480 (hrd7_28730), as in step 1 of reaction sequence 6.
(2) 4-Phospho-L-aspartate <=> L-Aspartate 4-semialdehyde. Reaction R02291 (hrd7_28720), as in step 2 of reaction sequence 6.
(3) L-Aspartate 4-semialdehyde <=> (2S,4S)-4-Hydroxy-2,3,4,5-tetrahydrodipicolinate. Reaction R10147. No gene is listed for this step.
(4) (2S,4S)-4-Hydroxy-2,3,4,5-tetrahydrodipicolinate <=> 2,3,4,5-Tetrahydrodipicolinate. Reaction R04198 or R04199. No gene is listed for this step.
(5) 2,3,4,5-Tetrahydrodipicolinate <=> LL-2,6-Diaminoheptanedioate. LL-2,6-Diaminoheptanedioate + 2-Oxoglutarate <=> 2,3,4,5-Tetrahydrodipicolinate + L-Glutamate + H2O (R07613, EC 2.6.1.83). Catalysed by LL-diaminopimelate aminotransferase: dapL (hrd7_23090).
(6) LL-2,6-Diaminoheptanedioate <=> meso-2,6-Diaminoheptanedioate. Reaction R02735. No gene is listed for this step.
(7) meso-2,6-Diaminoheptanedioate <=> L-Lysine. meso-2,6-Diaminoheptanedioate <=> L-Lysine + CO2 (R00451, EC 4.1.1.20). Catalysed by diaminopimelate decarboxylase: lysA (hrd7_24040).

Reaction sequence 10 (genes listed for only part of it)
(1) Phosphoenolpyruvate + D-Erythrose 4-phosphate <=> 2-Dehydro-3-deoxy-D-arabino-heptonate 7-phosphate. Phosphoenolpyruvate + D-Erythrose 4-phosphate + H2O <=> 2-Dehydro-3-deoxy-D-arabino-heptonate 7-phosphate + Orthophosphate (R01826, EC 2.5.1.54). Catalysed by 3-deoxy-7-phosphoheptulonate synthase: hrd7_14150.
(2) 2-Dehydro-3-deoxy-D-arabino-heptonate 7-phosphate <=> 3-Dehydroquinate. Reaction R03083. No gene is listed for this step.
(3) 3-Dehydroquinate <=> 3-Dehydroshikimate. 3-Dehydroquinate <=> 3-Dehydroshikimate + H2O (R03084, EC 4.2.1.10). Catalysed by 3-dehydroquinate dehydratase II: aroQ (hrd7_14210).
(4) 3-Dehydroshikimate <=> Shikimate. Reaction R02413. No gene is listed for this step.
(5) Shikimate <=> Shikimate 3-phosphate. Reaction R02412. No gene is listed for this step.
(6) Shikimate 3-phosphate <=> 5-O-(1-Carboxyvinyl)-3-phosphoshikimate. Phosphoenolpyruvate + Shikimate 3-phosphate <=> Orthophosphate + 5-O-(1-Carboxyvinyl)-3-phosphoshikimate (R03460, EC 2.5.1.19). Catalysed by 3-phosphoshikimate 1-carboxyvinyltransferase: aroA (hrd7_14170).
(7) 5-O-(1-Carboxyvinyl)-3-phosphoshikimate <=> Chorismate. 5-O-(1-Carboxyvinyl)-3-phosphoshikimate <=> Chorismate + Orthophosphate (R01714, EC 4.2.3.5). Catalysed by chorismate synthase: aroC (hrd7_14190).

Reaction sequence 11 (genes listed for only part of it)
(1) L-Valine <=> 3-Methyl-2-oxobutanoic acid. Reaction R01214 (ilvE), as in step 5 of reaction sequence 1.
(2) 3-Methyl-2-oxobutanoic acid <=> 2-Dehydropantoate. 5,10-Methylenetetrahydrofolate + 3-Methyl-2-oxobutanoic acid + H2O <=> Tetrahydrofolate + 2-Dehydropantoate (R01226, EC 2.1.2.11). Catalysed by 3-methyl-2-oxobutanoate hydroxymethyltransferase: panB (hrd7_32920).
(3) 2-Dehydropantoate <=> (R)-Pantoate. (R)-Pantoate + NADP+ <=> 2-Dehydropantoate + NADPH + H+ (R02472, EC 1.1.1.169). Catalysed by 2-dehydropantoate 2-reductase: hrd7_13280.
(4) New starting compound: L-Aspartate <=> beta-Alanine. Reaction R00489. No gene is listed for this step.
(5) (R)-Pantoate + beta-Alanine <=> Pantothenate. ATP + (R)-Pantoate + beta-Alanine <=> AMP + Diphosphate + Pantothenate (R02473, EC 6.3.2.1). Catalysed by pantoate--beta-alanine ligase: panC (hrd7_32900).

Reaction sequence 12
(1) Chorismate <=> Prephenate (R01715, EC 5.4.99.5). Catalysed by chorismate mutase: hrd7_14140.
(2) Prephenate <=> Phenylpyruvate. Prephenate <=> Phenylpyruvate + H2O + CO2 (R01373, EC 4.2.1.51). Catalysed by prephenate dehydratase: pheA (hrd7_14130).
(3) Phenylpyruvate <=> L-Phenylalanine. L-Phenylalanine + 2-Oxoglutarate <=> Phenylpyruvate + L-Glutamate (R00694, EC 2.6.1.9). Catalysed by histidinol-phosphate aminotransferase: hisC.

Reaction sequence 13 (genes listed for only part of it)
(1) D-Glucose 1-phosphate <=> dTDP-glucose. dTTP + D-Glucose 1-phosphate <=> Diphosphate + dTDP-glucose (R02328, EC 2.7.7.24). Catalysed by glucose-1-phosphate thymidylyltransferase: hrd7_10460, rmlA (hrd7_21500).
(2) dTDP-glucose <=> dTDP-4-oxo-6-deoxy-D-glucose. dTDP-glucose <=> dTDP-4-oxo-6-deoxy-D-glucose + H2O (R06513, EC 4.2.1.46). Catalysed by dTDP-glucose 4,6-dehydratase: rmlB (hrd7_21490), hrd7_22480.
(3) dTDP-4-oxo-6-deoxy-D-glucose <=> dTDP-4-dehydro-beta-L-rhamnose. Reaction R06514. No gene is listed for this step.
(4) dTDP-4-dehydro-beta-L-rhamnose <=> dTDP-L-rhamnose. Reaction R02777. No gene is listed for this step.

Further reactions
(S)-3-Hydroxy-3-methylglutaryl-CoA <=> (R)-Mevalonate. (R)-Mevalonate + CoA + 2 NAD+ <=> (S)-3-Hydroxy-3-methylglutaryl-CoA + 2 NADH + 2 H+ (R02081, EC 1.1.1.88). Catalysed by hydroxymethylglutaryl-CoA reductase: hrd7_08230.
L-Glutamate <=> L-Glutamyl-tRNA(Glu). tRNA(Glu) + L-Glutamate + ATP <=> L-Glutamyl-tRNA(Glu) + Diphosphate + AMP (R05578, EC 6.1.1.17). Catalysed by glutamyl-tRNA synthetase: gltX (hrd7_22670).
(S)-4-Amino-5-oxopentanoate <=> 5-Aminolevulinate. 5-Aminolevulinate <=> (S)-4-Amino-5-oxopentanoate (R02272, EC 5.4.3.8). Catalysed by glutamate-1-semialdehyde 2,1-aminomutase: hemL (hrd7_13030).
Glyoxylate + L-Glutamate <=> 2-Oxoglutarate + Glycine. Glycine + 2-Oxoglutarate <=> Glyoxylate + L-Glutamate (R00372, EC 2.6.1.-). Catalysed by 2-aminoadipate transaminase: hrd7_29660.
Hydroxypyruvate <=> D-Glycerate. D-Glycerate + NAD+ <=> Hydroxypyruvate + NADH + H+ (R01388, EC 1.1.1.29). Catalysed by glycerate dehydrogenase: hrd7_14660, hrd7_14710.
Glycine <=> Ammonia. Glycine + Tetrahydrofolate + NAD+ <=> 5,10-Methylenetetrahydrofolate + Ammonia + CO2 + NADH + H+ (R01221, EC 1.4.1.27). Catalysed by glycine cleavage system P protein (glycine dehydrogenase) subunit 1: gcvPA (hrd7_27460); glycine cleavage system P protein (glycine dehydrogenase) subunit 2: gcvPB (hrd7_27470); dihydrolipoyl dehydrogenase: hrd7_19750; glycine cleavage system H protein: gcvH (hrd7_27450).
Riboflavin <=> FMN. ATP + Riboflavin <=> ADP + FMN (R00549, EC 2.7.1.26). Catalysed by riboflavin kinase / FMN adenylyltransferase: hrd7_25650.
FMN <=> FAD. ATP + FMN <=> Diphosphate + FAD (R00161, EC 2.7.7.2). Catalysed by riboflavin kinase / FMN adenylyltransferase: hrd7_25650.
1,4-Dihydroxy-2-naphthoate + all-trans-Polyprenyl diphosphate <=> Demethylmenaquinol. all-trans-Polyprenyl diphosphate + 1,4-Dihydroxy-2-naphthoate <=> Demethylmenaquinol + Diphosphate + CO2 (R10757, EC 2.5.1.74). Catalysed by 1,4-dihydroxy-2-naphthoate polyprenyltransferase: menA_1 (hrd7_15010), menA_2 (hrd7_24960).
D-Fructose 6-phosphate <=> D-Mannose 6-phosphate. D-Mannose 6-phosphate <=> D-Fructose 6-phosphate (R00772, EC 5.3.1.8). Catalysed by mannose-6-phosphate isomerase: hrd7_06290.
D-Mannose 1-phosphate <=> GDP-mannose. GTP + D-Mannose 1-phosphate <=> Diphosphate + GDP-mannose (R00885, EC 2.7.7.13). Catalysed by mannose-1-phosphate guanylyltransferase: manC (hrd7_29990).
Anthraniloyl-CoA <=> 2-Methylquinolin-4-ol. Anthraniloyl-CoA + 2 Malonyl-CoA <=> 2-Methylquinolin-4-ol + 3 CO2 + 3 CoA (R12049, EC 2.3.1.-). Catalysed by acyl carrier protein: acpP (hrd7_23410).
Indoleglycerol phosphate <=> Indole. Indoleglycerol phosphate <=> Indole + D-Glyceraldehyde 3-phosphate (R02340, EC 4.2.1.20). Catalysed by tryptophan synthase alpha chain: trpA; tryptophan synthase beta chain: trpB_1; tryptophan synthase beta chain: trpB_2.
L-Methionine <=> S-Adenosyl-L-methionine. Orthophosphate + Diphosphate + S-Adenosyl-L-methionine <=> ATP + L-Methionine + H2O (R00177, EC 2.5.1.6). Catalysed by S-adenosylmethionine synthetase: metK (hrd7_18500).
Acetyl-CoA + Oxaloacetate <=> Citrate. Citrate + CoA <=> Acetyl-CoA + H2O + Oxaloacetate (R00351, EC 2.3.3.1). Catalysed by citrate synthase: gltA (hrd7_20810).
Citrate <=> cis-Aconitate. Citrate <=> cis-Aconitate + H2O (R01325, EC 4.2.1.3). Catalysed by aconitate hydratase A / 2-methylisocitrate dehydratase: acoA (hrd7_20840).
cis-Aconitate <=> Isocitrate. Isocitrate <=> cis-Aconitate + H2O (R01900, EC 4.2.1.3). Catalysed by aconitate hydratase A / 2-methylisocitrate dehydratase: acoA.
D-Glucose 1-phosphate <=> ADP-glucose. ATP + D-Glucose 1-phosphate <=> Diphosphate + ADP-glucose (R00948, EC 2.7.7.27). Catalysed by glucose-1-phosphate adenylyltransferase: glgC_1 (hrd7_10320), glgC_2 (hrd7_29230).
dTDP-4-oxo-2,6-dideoxy-D-allose <=> dTDP-3-methyl-4-oxo-2,6-dideoxy-D-glucose. S-Adenosyl-L-methionine + dTDP-4-oxo-2,6-dideoxy-D-allose <=> S-Adenosyl-L-homocysteine + dTDP-3-methyl-4-oxo-2,6-dideoxy-D-glucose (R08933, EC 2.1.1.-). Catalysed by NDP-4-keto-2,6-dideoxyhexose 3-C-methyltransferase: hrd7_23770.
L-Arogenate <=> L-Phenylalanine. L-Arogenate <=> L-Phenylalanine + H2O + CO2 (R00691, EC 4.2.1.51). Catalysed by prephenate dehydratase: pheA.
trans,trans-Farnesyl diphosphate <=> di-trans,poly-cis-Undecaprenyl diphosphate. trans,trans-Farnesyl diphosphate + 8 Isopentenyl diphosphate <=> di-trans,poly-cis-Undecaprenyl diphosphate + 8 Diphosphate (R06447, EC 2.5.1.31). Catalysed by undecaprenyl diphosphate synthase: hrd7_19580.
Acetyl-CoA <=> Malonyl-CoA. ATP + Acetyl-CoA + HCO3- <=> ADP + Orthophosphate + Malonyl-CoA (R00742, EC 6.4.1.2). Catalysed by acetyl-CoA carboxylase, biotin carboxylase subunit: hrd7_27750.
Acetaldehyde <=> Acetate. Acetaldehyde + NAD+ + H2O <=> Acetate + NADH + H+ (R00710, EC 1.2.1.3). Catalysed by aldehyde dehydrogenase (NAD+): aldH (hrd7_12450).
cis-beta-D-Glucosyl-2-hydroxycinnamate <=> cis-2-Hydroxycinnamate. cis-beta-D-Glucosyl-2-hydroxycinnamate + H2O <=> cis-2-Hydroxycinnamate + D-Glucose (R04998, EC 3.2.1.21). Catalysed by beta-glucosidase: hrd7_18270; beta-glucosidase: hrd7_22730, hrd7_31830.
Malonyl-CoA <=> Dodecanoyl-[acyl-carrier protein]. Malonyl-CoA + Acetyl-CoA <=> Dodecanoyl-[acyl-carrier protein] (R11671). Catalysed by 3-oxoacyl-[acyl-carrier protein] reductase: hrd7_13090, hrd7_32250.
Oxaloacetate <=> Phosphoenolpyruvate. ATP + Oxaloacetate <=> ADP + Phosphoenolpyruvate + CO2 (R00341, EC 4.1.1.49). Catalysed by phosphoenolpyruvate carboxykinase (ATP): pckA1 (hrd7_27110).

This pathway is Biosynthesis of secondary metabolites - Leptolinea sp. HRD-7.
KEGG pathway lek01110
Class: Pathway map
